UDP-N-acetyl-D-glucosamine biosynthesis II in Bifidobacterium catenulatum DSM 16992 = JCM 1194 = LMG 11043
Subsystem of Generated by homology with MetaCyc database (JunGeng/Microbiota-D3), a genome-scale metabolic model of Bifidobacterium catenulatum DSM 16992 = JCM 1194 = LMG 11043. It holds 4 reactions and 4 genes.

- ATP + D-Glucose => ADP + D-glucose-6-phosphate + H+ in the system. glucokinase;alpha-D-glucopyranose 6-kinase;ATP:D-glucose 6-phosphotransferase;hexokinase (EC 2.7.1.1, 2.7.1.2), encoded by BBCT_RS06070. Rhea 17825; KEGG R01786, R00299.
- D-glucose-6-phosphate <=> beta-D-fructofuranose 6-phosphate in the system. phosphohexose isomerase;phosphoglucose isomerase;glucose-6-phosphate isomerase;Glucose-6-phosphate isomerase;glucose 6-phosphate isomerase (EC 5.3.1.9), encoded by pgi. Rhea 11819; KEGG R00771.
- beta-D-fructofuranose 6-phosphate + L-glutamine <=> D-Glucosamine phosphate + L-glutamate in the system. glutamine:fructose-6-phosphate amidotransferase;D-glucosamine-6-phosphate synthase;glutaminemdashfructose-6-phosphate transaminase;glucosamine:fructose-6-phosphate aminotransferase;L-glutaminemdashD-fructose-6-phosphate aminotransferase;glucosamine-fructose-6-phosphate aminotransferase (EC 2.6.1.16), encoded by glmS. Rhea 13237; KEGG R00768.
- N-acetyl-alpha-D-glucosamine 1-phosphate + H+ + UTP => diphosphate + UDP-N-acetyl-alpha-D-glucosamine in the system. UDP-N-acetylglucosamine pyrophosphorylase;N-acetylglucosamine-1-phosphate uridylyltransferase;N-acetylglucosamine-1-phosphate uridyltransferase;UDP-N-acetylglucosamine diphosphorylase (EC 2.7.7.23), encoded by glmU. Rhea 13510; KEGG R00416.

Genes: glmS, BBCT_RS06070, pgi, glmU